One subsystem of 1950478.0 (lanl/friendlyNets), a genome-scale metabolic model of Bacteroidales bacterium UBA3290: 15 reactions and 34 genes.
The model file names no subsystems; reactions are grouped by the subsystem or pathway that their identifiers have in BiGG, VMH, KEGG or MetaCyc, so a group may be only a fragment of its pathway.

- H2O + 2 ATP + CO2 + NH3 → Carbamoylphosphate + 2 ADP + Phosphate + 3 H+ in the cytosol. Carbon-dioxide:ammonia ligase (ADP-forming,carbamate-phosphorylating) (EC 6.3.4.16, 6.3.4.16-), encoded by MDA3824074.1.
- O2 + H2O + L-Aspartate → NH3 + H2O2 + Oxaloacetate in the cytosol. L-Aspartic acid:oxygen oxidoreductase (deaminating) (EC 1.4.3.16, 1.4.3.2), encoded by MDA3821630.1.
- 2-Oxoglutarate + L-Aspartate ⇌ L-Glutamate + Oxaloacetate in the cytosol. L-Aspartate:2-oxoglutarate aminotransferase (EC 2.6.1.1), encoded by MDA3822696.1 or MDA3823045.1.
- 2-Oxoglutarate + L-Alanine ⇌ Pyruvate + L-Glutamate in the cytosol. L-Alanine:2-oxoglutarate aminotransferase (EC 2.6.1.2), encoded by MDA3823383.1 or MDA3823790.1.
- L-Glutamine + D-fructose-6-phosphate ⇌ L-Glutamate + D-Glucosamine phosphate in the cytosol. L-glutamine:D-fructose-6-phosphate isomerase (deaminating) (EC 2.6.1.16), encoded by MDA3821083.1.
- ATP + NH3 + L-Glutamate → ADP + Phosphate + L-Glutamine + H+ in the cytosol. L-Glutamate:ammonia ligase (ADP-forming) (EC 6.3.1.2), encoded by MDA3821444.1 or MDA3823960.1 or MDA3823740.1.
- L-Glutamine + H2O + ATP + L-Aspartate → L-Asparagine + PPi + AMP + L-Glutamate + 2 H+ in the cytosol. L-aspartate:L-glutamine amido-ligase (AMP-forming) (EC 6.3.5.4), encoded by MDA3823142.1 or MDA3824170.1.
- H2O + NADP + L-Glutamate ⇌ NADPH + NH3 + 2-Oxoglutarate + H+ in the cytosol. L-Glutamate:NADP+ oxidoreductase (deaminating) (EC 1.4.1.3, 1.4.1.4), encoded by MDA3821097.1 or MDA3823919.1 or MDA3824169.1 or MDA3821030.1 or MDA3822205.1 or MDA3822997.1 or MDA3823411.1 or MDA3822996.1 or MDA3824168.1.
- NADP + 2 L-Glutamate ⇌ NADPH + 2-Oxoglutarate + L-Glutamine + H+ in the cytosol. L-Glutamate:NADP+ oxidoreductase (transaminating) (EC 1.4.1.13), encoded by (MDA3822996.1 or MDA3824168.1) and (MDA3824169.1 or MDA3821030.1 or MDA3822205.1 or MDA3822997.1 or MDA3823411.1).
- H2O + L-Glutamine → NH3 + L-Glutamate in the cytosol. L-Glutamine amidohydrolase (EC 3.5.1.2, 3.5.1.38, 6.3.5.4), encoded by MDA3822025.1 or MDA3822547.1 or MDA3821817.1 or MDA3821499.1 or MDA3823708.1 or MDA3824177.1.
- H2O + L-Asparagine → NH3 + L-Aspartate in the cytosol. L-Asparagine amidohydrolase (EC 3.5.1.1, 3.5.1.38), encoded by MDA3821099.1.
- ATP + NH3 + L-Aspartate → PPi + AMP + 2 H+ + L-Asparagine in the cytosol. L-Aspartate:ammonia ligase (AMP-forming) (EC 6.3.1.1, 6.3.5.4), encoded by MDA3822341.1 or MDA3824229.1 or MDA3823131.1.
- L-Aspartate ⇌ D-Aspartate in the cytosol. aspartate racemase (EC 5.1.1.13), encoded by MDA3821612.1.
- ATP + L-Aspartate + Citrulline → PPi + AMP + 2 H+ + L-Argininosuccinate in the cytosol. L-Citrulline:L-aspartate ligase (AMP-forming) (EC 6.3.4.5), encoded by MDA3822489.1.
- L-Argininosuccinate ⇌ L-Arginine + Fumarate in the cytosol. 2-(Nomega-L-arginino)succinate arginine-lyase (fumarate-forming) (EC 4.3.2.1), encoded by MDA3822492.1.

Subsystem: Alanine, aspartate and glutamate metabolism